Folate Metabolism in Buchnera aphidicola str. APS (Acyrthosiphon pisum)
Subsystem of Buchnera_aphidicola_str._APS_(Acyrthosiphon_pisum)_SEED_model (dengxiao01/model_contorl), a genome-scale metabolic model of Buchnera aphidicola str. APS (Acyrthosiphon pisum). It holds 4 reactions and 2 genes.
The model file names no subsystems; reactions are grouped by the subsystem or pathway that their identifiers have in BiGG, VMH, KEGG or MetaCyc, so a group may be only a fragment of its pathway.

reaction | equation | compartment | EC | gene rule | PMID
mnxr188454c3 | (6S)-10-formyltetrahydrofolate + H(+) <-> 5,10-methenyltetrahydrofolate + H2O | cytoplasm | 1.5.1.15, 3.5.4.9 | peg.464 | -
mnxr188456c3 | (6R)-5,10-methylene-5,6,7,8-tetrahydrofolate + NADP(+) <-> 5,10-methenyltetrahydrofolate + NADPH | cytoplasm | 1.5.1.15, 1.5.1.5 | peg.464 | -
mnxr191099c3 | (6S)-10-formyltetrahydrofolate + ADP + phosphate <-> (6S)-5,6,7,8-tetrahydrofolate + formate + ATP | cytoplasm | 6.3.4.3 | - | -
mnxr97400c3 | H(+) + folate + NADPH <-> 7,8-dihydrofolate + NADP(+) | cytoplasm | 1.5.1.3, 1.5.1.33 | peg.143 | -